CDP-diacylglycerol biosynthesis III in Roseibium suaedae
Subsystem of Roseibium_suaedae (AuReMe/HoloInteract), a genome-scale metabolic model of Roseibium suaedae. It holds 3 reactions and 3 genes.

1. 1-acyl-sn-glycerol-3-phosphate acyltransferase (1-ACYLGLYCEROL-3-P-ACYLTRANSFER-RXN)
   an acyl-[acyl-carrier protein] + a 2-lysophosphatidate -> a phosphatidate + a soluble [acyl-carrier protein]  (cytosol)
   Genes: BUA94_RS17630

2. phosphate acyltransferase PlsX (RXN-9590)
   an acyl-[acyl-carrier protein] + phosphate <-> an acyl phosphate + a soluble [acyl-carrier protein]  (cytosol)
   Genes: BUA94_RS06485

3. phosphatidate cytidylyltransferase (CDPDIGLYSYN-RXN)
   CTP + a phosphatidate + H+ -> a CDP-diacylglycerol + diphosphate  (cytosol)
   Genes: BUA94_RS21775